A KEGG organism pathway
Organism: Staphylococcus aureus 08BA02176 (LA-MRSA) (Prokaryotes > Bacteria > Bacilli > Staphylococcus)
Projected from a reference pathway through KEGG orthologs, so not all of it need apply to this organism.

## Reaction sequence 1
Step 1: Acetyl-[acyl-carrier protein] + Malonyl-[acyl-carrier protein] => Acetoacetyl-[acp]. Acetyl-[acyl-carrier protein] + Malonyl-[acyl-carrier protein] <=> Acetoacetyl-[acp] + CO2 + Acyl-carrier protein (R04355, EC 2.3.1.179). Catalysed by 3-oxoacyl-[acyl-carrier-protein] synthase II: fabF (C248_1007).
Step 2: Acetoacetyl-[acp] => (3R)-3-Hydroxybutanoyl-[acyl-carrier protein]. (3R)-3-Hydroxybutanoyl-[acyl-carrier protein] + NADP+ <=> Acetoacetyl-[acp] + NADPH + H+ (R04533, EC 1.1.1.100). Catalysed by 3-oxoacyl-[acyl-carrier protein] reductase: fabG (C248_1261), C248_1313.
Step 3: (3R)-3-Hydroxybutanoyl-[acyl-carrier protein] => But-2-enoyl-[acyl-carrier protein]. (3R)-3-Hydroxybutanoyl-[acyl-carrier protein] <=> But-2-enoyl-[acyl-carrier protein] + H2O (R04428, EC 4.2.1.59). Catalysed by 3-hydroxyacyl-[acyl-carrier-protein] dehydratase: fabZ (C248_2113).
Step 4: But-2-enoyl-[acyl-carrier protein] => Butyryl-[acp]. Butyryl-[acp] + NAD+ <=> But-2-enoyl-[acyl-carrier protein] + NADH + H+ (R04429, EC 1.3.1.9). Catalysed by enoyl-[acyl-carrier protein] reductase I: fabI (C248_1034). Alternatively: Butyryl-[acp] + NADP+ <=> But-2-enoyl-[acyl-carrier protein] + NADPH + H+ (R04430, EC 1.3.1.10). Catalysed by enoyl-[acyl-carrier protein] reductase I: fabI.
Step 5: Butyryl-[acp] + Malonyl-[acyl-carrier protein] => 3-Oxohexanoyl-[acp]. Butyryl-[acp] + Malonyl-[acyl-carrier protein] <=> 3-Oxohexanoyl-[acp] + CO2 + Acyl-carrier protein (R04952, EC 2.3.1.179). Catalysed by 3-oxoacyl-[acyl-carrier-protein] synthase II: fabF.
Step 6: 3-Oxohexanoyl-[acp] => (3R)-3-Hydroxyhexanoyl-[acyl-carrier protein]. (3R)-3-Hydroxyhexanoyl-[acyl-carrier protein] + NADP+ <=> 3-Oxohexanoyl-[acp] + NADPH + H+ (R04953, EC 1.1.1.100). Catalysed by 3-oxoacyl-[acyl-carrier protein] reductase: fabG, C248_1313.
Step 7: (3R)-3-Hydroxyhexanoyl-[acyl-carrier protein] => trans-Hex-2-enoyl-[acp]. (3R)-3-Hydroxyhexanoyl-[acyl-carrier protein] <=> trans-Hex-2-enoyl-[acp] + H2O (R04954, EC 4.2.1.59). Catalysed by 3-hydroxyacyl-[acyl-carrier-protein] dehydratase: fabZ.
Step 8: trans-Hex-2-enoyl-[acp] => Hexanoyl-[acp]. Hexanoyl-[acp] + NAD+ <=> trans-Hex-2-enoyl-[acp] + NADH + H+ (R04955, EC 1.3.1.9). Catalysed by enoyl-[acyl-carrier protein] reductase I: fabI. Alternatively: Hexanoyl-[acp] + NADP+ <=> trans-Hex-2-enoyl-[acp] + NADPH + H+ (R04956, EC 1.3.1.10). Catalysed by enoyl-[acyl-carrier protein] reductase I: fabI.
Step 9: Hexanoyl-[acp] + Malonyl-[acyl-carrier protein] => 3-Oxooctanoyl-[acp]. Hexanoyl-[acp] + Malonyl-[acyl-carrier protein] <=> 3-Oxooctanoyl-[acp] + CO2 + Acyl-carrier protein (R04957, EC 2.3.1.179). Catalysed by 3-oxoacyl-[acyl-carrier-protein] synthase II: fabF.
Step 10: 3-Oxooctanoyl-[acp] => (3R)-3-Hydroxyoctanoyl-[acyl-carrier protein]. (3R)-3-Hydroxyoctanoyl-[acyl-carrier protein] + NADP+ <=> 3-Oxooctanoyl-[acp] + NADPH + H+ (R04536, EC 1.1.1.100). Catalysed by 3-oxoacyl-[acyl-carrier protein] reductase: fabG, C248_1313.
Step 11: (3R)-3-Hydroxyoctanoyl-[acyl-carrier protein] => trans-Oct-2-enoyl-[acp]. (3R)-3-Hydroxyoctanoyl-[acyl-carrier protein] <=> trans-Oct-2-enoyl-[acp] + H2O (R04537, EC 4.2.1.59). Catalysed by 3-hydroxyacyl-[acyl-carrier-protein] dehydratase: fabZ.
Step 12: trans-Oct-2-enoyl-[acp] => Octanoyl-[acp]. Octanoyl-[acp] + NAD+ <=> trans-Oct-2-enoyl-[acp] + NADH + H+ (R04958, EC 1.3.1.9). Catalysed by enoyl-[acyl-carrier protein] reductase I: fabI. Alternatively: Octanoyl-[acp] + NADP+ <=> trans-Oct-2-enoyl-[acp] + NADPH + H+ (R04959, EC 1.3.1.10). Catalysed by enoyl-[acyl-carrier protein] reductase I: fabI.
Step 13: Octanoyl-[acp] + Malonyl-[acyl-carrier protein] => 3-Oxodecanoyl-[acp]. Octanoyl-[acp] + Malonyl-[acyl-carrier protein] <=> 3-Oxodecanoyl-[acp] + CO2 + Acyl-carrier protein (R04960, EC 2.3.1.179). Catalysed by 3-oxoacyl-[acyl-carrier-protein] synthase II: fabF.
Step 14: 3-Oxodecanoyl-[acp] => (3R)-3-Hydroxydecanoyl-[acyl-carrier protein]. (3R)-3-Hydroxydecanoyl-[acyl-carrier protein] + NADP+ <=> 3-Oxodecanoyl-[acp] + NADPH (R04534, EC 1.1.1.100). Catalysed by 3-oxoacyl-[acyl-carrier protein] reductase: fabG, C248_1313.
Step 15: (3R)-3-Hydroxydecanoyl-[acyl-carrier protein] => trans-Dec-2-enoyl-[acp]. (3R)-3-Hydroxydecanoyl-[acyl-carrier protein] <=> trans-Dec-2-enoyl-[acp] + H2O (R04535, EC 4.2.1.59). Catalysed by 3-hydroxyacyl-[acyl-carrier-protein] dehydratase: fabZ.
Step 16: trans-Dec-2-enoyl-[acp] => Decanoyl-[acp]. Decanoyl-[acp] + NAD+ <=> trans-Dec-2-enoyl-[acp] + NADH + H+ (R04961, EC 1.3.1.9). Catalysed by enoyl-[acyl-carrier protein] reductase I: fabI. Alternatively: Decanoyl-[acp] + NADP+ <=> trans-Dec-2-enoyl-[acp] + NADPH + H+ (R04962, EC 1.3.1.10). Catalysed by enoyl-[acyl-carrier protein] reductase I: fabI.
Step 17: Decanoyl-[acp] + Malonyl-[acyl-carrier protein] => 3-Oxododecanoyl-[acp]. Decanoyl-[acp] + Malonyl-[acyl-carrier protein] <=> 3-Oxododecanoyl-[acp] + CO2 + Acyl-carrier protein (R04963, EC 2.3.1.179). Catalysed by 3-oxoacyl-[acyl-carrier-protein] synthase II: fabF.
Step 18: 3-Oxododecanoyl-[acp] => (3R)-3-Hydroxydodecanoyl-[acyl-carrier protein]. (3R)-3-Hydroxydodecanoyl-[acyl-carrier protein] + NADP+ <=> 3-Oxododecanoyl-[acp] + NADPH + H+ (R04964, EC 1.1.1.100). Catalysed by 3-oxoacyl-[acyl-carrier protein] reductase: fabG, C248_1313.
Step 19: (3R)-3-Hydroxydodecanoyl-[acyl-carrier protein] => trans-Dodec-2-enoyl-[acp]. (3R)-3-Hydroxydodecanoyl-[acyl-carrier protein] <=> trans-Dodec-2-enoyl-[acp] + H2O (R04965, EC 4.2.1.59). Catalysed by 3-hydroxyacyl-[acyl-carrier-protein] dehydratase: fabZ.
Step 20: trans-Dodec-2-enoyl-[acp] => Dodecanoyl-[acyl-carrier protein]. Dodecanoyl-[acyl-carrier protein] + NAD+ <=> trans-Dodec-2-enoyl-[acp] + NADH + H+ (R04724, EC 1.3.1.9). Catalysed by enoyl-[acyl-carrier protein] reductase I: fabI. Alternatively: Dodecanoyl-[acyl-carrier protein] + NADP+ <=> trans-Dodec-2-enoyl-[acp] + NADPH + H+ (R04725, EC 1.3.1.10). Catalysed by enoyl-[acyl-carrier protein] reductase I: fabI.
Step 21: Dodecanoyl-[acyl-carrier protein] + Malonyl-[acyl-carrier protein] => 3-Oxotetradecanoyl-[acp]. Dodecanoyl-[acyl-carrier protein] + Malonyl-[acyl-carrier protein] <=> 3-Oxotetradecanoyl-[acp] + CO2 + Acyl-carrier protein (R04726, EC 2.3.1.179). Catalysed by 3-oxoacyl-[acyl-carrier-protein] synthase II: fabF.
Step 22: 3-Oxotetradecanoyl-[acp] => (3R)-3-Hydroxytetradecanoyl-[acyl-carrier protein]. (3R)-3-Hydroxytetradecanoyl-[acyl-carrier protein] + NADP+ <=> 3-Oxotetradecanoyl-[acp] + NADPH + H+ (R04566, EC 1.1.1.100). Catalysed by 3-oxoacyl-[acyl-carrier protein] reductase: fabG, C248_1313.
Step 23: (3R)-3-Hydroxytetradecanoyl-[acyl-carrier protein] => trans-Tetradec-2-enoyl-[acp]. (3R)-3-Hydroxytetradecanoyl-[acyl-carrier protein] <=> trans-Tetradec-2-enoyl-[acp] + H2O (R04568, EC 4.2.1.59). Catalysed by 3-hydroxyacyl-[acyl-carrier-protein] dehydratase: fabZ.
Step 24: trans-Tetradec-2-enoyl-[acp] => Tetradecanoyl-[acp]. Tetradecanoyl-[acp] + NAD+ <=> trans-Tetradec-2-enoyl-[acp] + NADH + H+ (R04966, EC 1.3.1.9). Catalysed by enoyl-[acyl-carrier protein] reductase I: fabI. Alternatively: Tetradecanoyl-[acp] + NADP+ <=> trans-Tetradec-2-enoyl-[acp] + NADPH + H+ (R04967, EC 1.3.1.10). Catalysed by enoyl-[acyl-carrier protein] reductase I: fabI.
Step 25: Tetradecanoyl-[acp] + Malonyl-[acyl-carrier protein] => 3-Oxohexadecanoyl-[acp]. Tetradecanoyl-[acp] + Malonyl-[acyl-carrier protein] <=> 3-Oxohexadecanoyl-[acp] + CO2 + Acyl-carrier protein (R04968, EC 2.3.1.179). Catalysed by 3-oxoacyl-[acyl-carrier-protein] synthase II: fabF.
Step 26: 3-Oxohexadecanoyl-[acp] => (3R)-3-Hydroxypalmitoyl-[acyl-carrier protein]. (3R)-3-Hydroxypalmitoyl-[acyl-carrier protein] + NADP+ <=> 3-Oxohexadecanoyl-[acp] + NADPH + H+ (R04543, EC 1.1.1.100). Catalysed by 3-oxoacyl-[acyl-carrier protein] reductase: fabG, C248_1313.
Step 27: (3R)-3-Hydroxypalmitoyl-[acyl-carrier protein] => trans-Hexadec-2-enoyl-[acp]. (3R)-3-Hydroxypalmitoyl-[acyl-carrier protein] <=> trans-Hexadec-2-enoyl-[acp] + H2O (R04544, EC 4.2.1.59). Catalysed by 3-hydroxyacyl-[acyl-carrier-protein] dehydratase: fabZ.
Step 28: trans-Hexadec-2-enoyl-[acp] => Hexadecanoyl-[acp]. Hexadecanoyl-[acp] + NAD+ <=> trans-Hexadec-2-enoyl-[acp] + NADH + H+ (R04969, EC 1.3.1.9). Catalysed by enoyl-[acyl-carrier protein] reductase I: fabI. Alternatively: Hexadecanoyl-[acp] + NADP+ <=> trans-Hexadec-2-enoyl-[acp] + NADPH + H+ (R04970, EC 1.3.1.10). Catalysed by enoyl-[acyl-carrier protein] reductase I: fabI.

## Reaction sequence 2 (genes listed for only part of it)
Step 1: Acetyl-CoA => Malonyl-CoA. ATP + Acetyl-CoA + HCO3- <=> ADP + Orthophosphate + Malonyl-CoA (R00742, EC 6.4.1.2). Catalysed by acetyl-CoA carboxylase, biotin carboxylase subunit: accC (C248_1569), C248_1648; acetyl-CoA carboxylase carboxyl transferase subunit alpha: accA (C248_1741); acetyl-CoA carboxylase carboxyl transferase subunit beta: accD (C248_1742); acetyl-CoA carboxylase biotin carboxyl carrier protein: accB (C248_1570), C248_1649.
Step 2: Malonyl-CoA => Malonyl-[acyl-carrier protein]. Malonyl-CoA + Acyl-carrier protein <=> CoA + Malonyl-[acyl-carrier protein] (R01626, EC 2.3.1.39). Catalysed by [acyl-carrier-protein] S-malonyltransferase: fabD (C248_1260).
Step 3: From the substrate of step 1: Acetyl-CoA => Acetyl-[acyl-carrier protein]. Reaction R01624. No gene is listed for this step.
Step 4: Acetyl-[acyl-carrier protein] + Malonyl-[acyl-carrier protein] => Acetoacetyl-[acp]. Reaction R04355 (fabF), as in step 1 of reaction sequence 1.
Alternative to steps 3-4: Acetyl-CoA + Malonyl-[acyl-carrier protein] => Acetoacetyl-[acp]. Acetyl-CoA + Malonyl-[acyl-carrier protein] <=> Acetoacetyl-[acp] + CoA + CO2 (R10707, EC 2.3.1.180). Catalysed by 3-oxoacyl-[acyl-carrier-protein] synthase III: fabH (C248_1006).

## Further reactions
(S)-3-Hydroxyhexadecanoyl-CoA <=> 3-Oxopalmitoyl-CoA. (S)-3-Hydroxyhexadecanoyl-CoA + NAD+ <=> 3-Oxopalmitoyl-CoA + NADH + H+ (R04737, EC 1.1.1.35). Catalysed by 3-hydroxyacyl-CoA dehydrogenase: fadB (C248_0216).
3-Oxopalmitoyl-CoA <=> Tetradecanoyl-CoA + Acetyl-CoA. Tetradecanoyl-CoA + Acetyl-CoA <=> CoA + 3-Oxopalmitoyl-CoA (R03991, EC 2.3.1.16). Catalysed by acetyl-CoA acyltransferase: fadA (C248_0215).
(S)-3-Hydroxytetradecanoyl-CoA <=> 3-Oxotetradecanoyl-CoA. (S)-3-Hydroxytetradecanoyl-CoA + NAD+ <=> 3-Oxotetradecanoyl-CoA + NADH (R04739, EC 1.1.1.35). Catalysed by 3-hydroxyacyl-CoA dehydrogenase: fadB.
3-Oxotetradecanoyl-CoA <=> Lauroyl-CoA + Acetyl-CoA. Lauroyl-CoA + Acetyl-CoA <=> CoA + 3-Oxotetradecanoyl-CoA (R03858, EC 2.3.1.16). Catalysed by acetyl-CoA acyltransferase: fadA.
(S)-3-Hydroxydodecanoyl-CoA <=> 3-Oxododecanoyl-CoA. (S)-3-Hydroxydodecanoyl-CoA + NAD+ <=> 3-Oxododecanoyl-CoA + NADH + H+ (R04741, EC 1.1.1.35). Catalysed by 3-hydroxyacyl-CoA dehydrogenase: fadB.
3-Oxododecanoyl-CoA <=> Decanoyl-CoA + Acetyl-CoA. Decanoyl-CoA + Acetyl-CoA <=> CoA + 3-Oxododecanoyl-CoA (R04742, EC 2.3.1.16). Catalysed by acetyl-CoA acyltransferase: fadA.
(S)-Hydroxydecanoyl-CoA <=> 3-Oxodecanoyl-CoA. (S)-Hydroxydecanoyl-CoA + NAD+ <=> 3-Oxodecanoyl-CoA + NADH + H+ (R04743, EC 1.1.1.35). Catalysed by 3-hydroxyacyl-CoA dehydrogenase: fadB.
3-Oxodecanoyl-CoA <=> Octanoyl-CoA + Acetyl-CoA. Octanoyl-CoA + Acetyl-CoA <=> CoA + 3-Oxodecanoyl-CoA (R03778, EC 2.3.1.16). Catalysed by acetyl-CoA acyltransferase: fadA.
(S)-3-Hydroxyoctanoyl-CoA <=> 3-Oxooctanoyl-CoA. (S)-3-Hydroxyoctanoyl-CoA + NAD+ <=> 3-Oxooctanoyl-CoA + NADH + H+ (R04745, EC 1.1.1.35). Catalysed by 3-hydroxyacyl-CoA dehydrogenase: fadB.
3-Oxooctanoyl-CoA <=> Hexanoyl-CoA + Acetyl-CoA. Hexanoyl-CoA + Acetyl-CoA <=> CoA + 3-Oxooctanoyl-CoA (R04747, EC 2.3.1.16). Catalysed by acetyl-CoA acyltransferase: fadA.
(S)-Hydroxyhexanoyl-CoA <=> 3-Oxohexanoyl-CoA. (S)-Hydroxyhexanoyl-CoA + NAD+ <=> 3-Oxohexanoyl-CoA + NADH + H+ (R04748, EC 1.1.1.35). Catalysed by 3-hydroxyacyl-CoA dehydrogenase: fadB.
3-Oxohexanoyl-CoA <=> Butanoyl-CoA + Acetyl-CoA. Acetyl-CoA + Butanoyl-CoA <=> CoA + 3-Oxohexanoyl-CoA (R01177, EC 2.3.1.16, 2.3.1.9). Catalysed by acetyl-CoA C-acetyltransferase: thl (C248_0409), C248_0651; acetyl-CoA acyltransferase: fadA.
(S)-3-Hydroxybutanoyl-CoA <=> Acetoacetyl-CoA. (S)-3-Hydroxybutanoyl-CoA + NAD+ <=> Acetoacetyl-CoA + NADH + H+ (R01975, EC 1.1.1.35). Catalysed by 3-hydroxyacyl-CoA dehydrogenase: fadB.
Acetoacetyl-CoA <=> Acetyl-CoA. 2 Acetyl-CoA <=> CoA + Acetoacetyl-CoA (R00238, EC 2.3.1.16, 2.3.1.9). Catalysed by acetyl-CoA C-acetyltransferase: thl, C248_0651; acetyl-CoA acyltransferase: fadA.
Hexadecanoic acid => Palmitoyl-CoA. ATP + Hexadecanoic acid + CoA <=> AMP + Palmitoyl-CoA + Diphosphate (R01280, EC 6.2.1.3). Catalysed by long-chain-fatty-acid---CoA ligase: fadE (C248_0218).
Hexadecanoyl-[acp] => 3-Oxostearoyl-[acp]. Hexadecanoyl-[acp] + Malonyl-[acyl-carrier protein] <=> 3-Oxostearoyl-[acp] + Acyl-carrier protein + CO2 (R07762, EC 2.3.1.179). Catalysed by 3-oxoacyl-[acyl-carrier-protein] synthase II: fabF.
3-Oxostearoyl-[acp] => (3R)-3-Hydroxyoctadecanoyl-[acyl-carrier protein]. 3-Oxostearoyl-[acp] + NADPH + H+ <=> (3R)-3-Hydroxyoctadecanoyl-[acyl-carrier protein] + NADP+ (R07763, EC 1.1.1.100). Catalysed by 3-oxoacyl-[acyl-carrier protein] reductase: fabG, C248_1313.
(3R)-3-Hydroxyoctadecanoyl-[acyl-carrier protein] => (2E)-Octadecenoyl-[acp]. (3R)-3-Hydroxyoctadecanoyl-[acyl-carrier protein] <=> (2E)-Octadecenoyl-[acp] + H2O (R07764, EC 2.3.1.-, 4.2.1.-). Catalysed by 3-hydroxyacyl-[acyl-carrier-protein] dehydratase: fabZ.
(2E)-Octadecenoyl-[acp] => Octadecanoyl-[acyl-carrier protein]. (2E)-Octadecenoyl-[acp] + NADH + H+ <=> Octadecanoyl-[acyl-carrier protein] + NAD+ (R07765, EC 1.3.1.9). Catalysed by enoyl-[acyl-carrier protein] reductase I: fabI.

The pathway described above: Fatty acid metabolism - Staphylococcus aureus 08BA02176 (LA-MRSA)
KEGG pathway saub01212
Class: Pathway map

## Modules complete in this genome
beta-Oxidation, acyl-CoA synthesis (M00086)
Fatty acid biosynthesis, initiation (M00082)
Fatty acid biosynthesis, elongation (M00083)
